methylerythritol phosphate pathway II in an organism or community that the file does not name
Subsystem of GCA_000012845.1 (dienerlab/2026_strain_course), a genome-scale metabolic model of an organism or community that the file does not name. It holds 14 reactions and 8 genes.

1. CTP: 2-C-Methyl-D-erythritol 4-phosphate cytidylyltransferase, EC 2.7.7.60
   CTP + 2-C-methyl-D-erythritol4-phosphate <-> PPi + 4--cytidine5-diphospho-2-C-methyl-D-erythritol  (cytosol)
   Genes: CP000140_1_2729

2. ATP:4-(Cytidine 5'-diphospho)-2-C-methyl-D-erythritol 2-phosphotransferase, EC 2.7.1.148
   ATP + 4--cytidine5-diphospho-2-C-methyl-D-erythritol -> H+ + ADP + 2-phospho-4--cytidine5-diphospho-2-C-methyl-D-erythritol  (cytosol)
   Genes: CP000140_1_712

3. 2-Phospho-4-(cytidine 5'-diphospho)-2-C-methyl-D-erythritol CMP-lyase (cyclizing), EC 4.6.1.12
   2-phospho-4--cytidine5-diphospho-2-C-methyl-D-erythritol -> CMP + 2-C-methyl-D-erythritol2-4-cyclodiphosphate  (cytosol)
   Genes: CP000140_1_2600

4. (E)-4-hydroxy-3-methylbut-2-en-1-yl-diphosphate:protein-disulfide, EC 1.17.7.1
   2-C-methyl-D-erythritol2-4-cyclodiphosphate + Protein dithiol -> H2O + 1-Hydroxy-2-methyl-2-butenyl 4-diphosphate + Protein disulfide  (cytosol)
   Genes: CP000140_1_3198

5. isopentenyl-diphosphate:NAD(P)+ oxidoreductase, EC 1.17.7.4
   H+ + NADPH + 1-Hydroxy-2-methyl-2-butenyl 4-diphosphate -> H2O + NADP + Isopentenyldiphosphate  (cytosol)
   Genes: CP000140_1_3772

6. Isopentenyl-diphosphate delta3-delta2-isomerase, EC 5.3.3.2
   Isopentenyldiphosphate <-> DMAPP  (cytosol)

7. 1-hydroxy-2-methyl-2-(E)-butenyl 4-diphosphate reductase (dmpp), EC 1.17.7.4
   H2O + NAD + DMAPP -> H+ + NADH + 1-Hydroxy-2-methyl-2-butenyl 4-diphosphate  (cytosol)
   Genes: CP000140_1_3772

8. dimethyallyl diphosphate:NADP+ oxidoreductase, EC 1.17.7.4
   H+ + NADPH + 1-Hydroxy-2-methyl-2-butenyl 4-diphosphate -> H2O + NADP + DMAPP  (cytosol)
   Genes: CP000140_1_3772

9. isopentenyl-diphosphate:NAD+ oxidoreductase, EC 1.17.7.4
   H+ + NADH + 1-Hydroxy-2-methyl-2-butenyl 4-diphosphate -> H2O + NAD + Isopentenyldiphosphate  (cytosol)
   Genes: CP000140_1_3772

10. (E)-4-hydroxy-3-methylbut-2-enyl-diphosphate synthase, EC 1.17.7.3
   2 H+ + 2-C-methyl-D-erythritol2-4-cyclodiphosphate + 2 Reducedferredoxin -> H2O + 1-Hydroxy-2-methyl-2-butenyl 4-diphosphate + 2 Oxidizedferredoxin  (cytosol)
   Genes: CP000140_1_3198

11. 1-Deoxy-D-xylulose-5-phosphate pyruvate-lyase (carboxylating), EC 2.2.1.7
   Pyruvate + H+ + Glyceraldehyde3-phosphate -> CO2 + 1-deoxy-D-xylulose5-phosphate  (cytosol)
   Genes: CP000140_1_2691

12. 1-Deoxy-D-xylulose-5-phosphate isomeroreductase, EC 1.1.1.267
   NADP + 2-C-methyl-D-erythritol4-phosphate <-> H+ + NADPH + 1-deoxy-D-xylulose5-phosphate  (cytosol)
   Genes: CP000140_1_481

13. dTDP-4-amino-4,6-dideoxy-D-glucose acetyltransferase, EC 4.6.1.12
   Acetyl-CoA + dTDP-4-amino-4,6-dideoxy-D-galactose -> H+ + CoA + dTDP-4-acetamido-4,6-dideoxy-D-galactose  (cytosol)
   Genes: CP000140_1_1795 or CP000140_1_2600

14. Isopentenyl phosphate isomerase, EC 5.3.3.2
   Isopentenyl phosphate <-> DMAP  (cytosol)

Genes: CP000140_1_2729, CP000140_1_712, CP000140_1_2691, CP000140_1_2600, CP000140_1_481, CP000140_1_3772, CP000140_1_3198, CP000140_1_1795